Rectum.out.p_ctg.gfa.seq.fa.len.linear.fa.bin.721 (ParkinsonLab/ChickenGIT_modeling): formaldehyde assimilation II (assimilatory RuMP Cycle)
Organism: an organism or community that the file does not name
6 reactions and 2 genes.

1. D-fructose-1,6-bisphosphate D-glyceraldehyde-3-phosphate-lyase (glycerone-phosphate-forming) (rxn00786_c0), EC 4.1.2.13, 4.1.2.7
   D-fructose-1,6-bisphosphate ⇌ Glycerone-phosphate + Glyceraldehyde3-phosphate  (cytosol)
   Genes: sequence_2_118682_119608
   KEGG R01068; MetaNetX MNXR99459

2. Sedoheptulose 1,7-bisphosphate D-glyceraldehyde-3-phosphate-lyase (rxn01334_c0), EC 4.1.2.13, 4.1.2.7
   Sedoheptulose 1,7-bisphosphate ⇌ Glycerone-phosphate + D-Erythrose4-phosphate  (cytosol)
   Genes: sequence_2_118682_119608
   KEGG R01829; MetaNetX MNXR99461

3. D-Fructose 1-phosphate D-glyceraldehyde-3-phosphate-lyase (rxn01870_c0), EC 4.1.2.13, 4.1.2.7
   D-fructose-1-phosphate ⇌ Glycerone-phosphate + D-Glyceraldehyde  (cytosol)
   Genes: sequence_2_118682_119608
   KEGG R02568; MetaNetX MNXR99460

4. beta-D-fructose-1,6-bisphosphate D-glyceraldehyde-3-phosphate-lyase (glycerone-phosphate-forming) (rxn15116_c0), EC 4.1.2.13, 4.1.2.7
   1,6-di-O-phosphonato-beta-D-fructofuranose ⇌ Glycerone-phosphate + Glyceraldehyde3-phosphate  (cytosol)
   Genes: sequence_2_118682_119608

5. D-Ribulose-5-phosphate 3-epimerase (rxn01116_c0), EC 5.1.3.1
   D-Ribulose5-phosphate ⇌ D-Xylulose5-phosphate  (cytosol)
   Genes: sequence_2_1171509_1170868
   KEGG R01529; MetaNetX MNXR104083

6. Ribulose Phosphate 3 Epimerase (rxn33862_c0), EC 5.1.3.1
   L-ribulose-5-phosphate ⇌ L-Xylulose 5-phosphate  (cytosol)
   Genes: sequence_2_1171509_1170868

Genes: sequence_2_118682_119608, sequence_2_1171509_1170868